Arabidopsis_lyrata_SEED_model (dengxiao01/model_contorl): ubiquinol-9 biosynthesis (prokaryotic)
Organism: Arabidopsis lyrata
4 reactions and 3 genes.
The model file names no subsystems; reactions are grouped by the subsystem or pathway that their identifiers have in BiGG, VMH, KEGG or MetaCyc, so a group may be only a fragment of its pathway.

- O2 + 2 H+ + 2-methoxy-6-(all-trans-nonaprenyl)phenol -> H2O + 2-methoxy-6-all trans-nonaprenyl-1,4-benzoquinol in the mitochondria_0. RXN-9241 (EC 1.14.3.-), encoded by unknown gene.
- S-Adenosyl-L-methionine + 2-methoxy-6-all trans-nonaprenyl-1,4-benzoquinol -> S-Adenosyl-homocysteine + H+ + 2-methoxy-3-methyl-6-all-trans-nonaprenyl-1,4-benzoquinol in the mitochondria_0. RXN-9242 (EC 2.1.1.201), encoded by 495829.
- S-Adenosyl-L-methionine + 3-demethylubiquinol-9 <-> S-Adenosyl-homocysteine + H+ + 2,3-dimethoxy-5-methyl-6-[(2E,6E,10E,14E,18E,22E,26E,30E)-3,7,11,15,19,23,27,31,35-nonamethylhexatriaconta-2,6,10,14,18,22,26,30,34-nonaen-1-yl]benzene-1,4-diol in the mitochondria_0. 3 Demethylubiquinone 9 3 O methyltransferase m0 (EC 2.1.1.64), encoded by 482011 or 359489.
- NADH + O2 + H+ + 2-methoxy-3-methyl-6-all-trans-nonaprenyl-1,4-benzoquinol <-> H2O + NAD + 3-demethylubiquinol-9 in the mitochondria_0. RXN-9243 (EC 1.14.-.-), encoded by unknown gene.